One subsystem of ecModel_batch (SysBioChalmers/EnzymeConstrained_humanModels), a genome-scale metabolic model of Homo sapiens: 954 reactions and 113 genes (part 5 of 5).

- 6,7-dihydro-5-oxo-12-epi-LTB4 + ATP + CoA -> pmet_HMR_1201_REV in the mitochondria. (reversible) (arm), encoded by ACSL4 or ACSL3 or SLC27A2 or ACSL1 or ACSL5.
- 0.0095785 prot_O60488 [extracellular] + pmet_HMR_1201_REV [mitochondria] -> 5-oxo-12(S)-hydroxy-eicosa-(8E,10E,14Z)-trienoyl-CoA [mitochondria] + AMP [mitochondria] + PPi [mitochondria]. (reversible) (No1), encoded by ACSL4.
- 5-oxo-12(S)-hydroxy-eicosa-(8E,10E,14Z)-trienoyl-CoA + AMP + PPi -> pmet_HMR_1201 in the mitochondria. (arm), encoded by ACSL4 or ACSL3 or SLC27A2 or ACSL1 or ACSL5.
- 0.00023148 prot_O60488 [extracellular] + pmet_HMR_1201 [mitochondria] -> 6,7-dihydro-5-oxo-12-epi-LTB4 [mitochondria] + ATP [mitochondria] + CoA [mitochondria]. (No1), encoded by ACSL4.
- 0.00023148 prot_O95573 [extracellular] + pmet_HMR_1201 [mitochondria] -> 6,7-dihydro-5-oxo-12-epi-LTB4 [mitochondria] + ATP [mitochondria] + CoA [mitochondria]. (No2), encoded by ACSL3.
- 0.00023148 prot_O14975 [extracellular] + pmet_HMR_1201 [mitochondria] -> 6,7-dihydro-5-oxo-12-epi-LTB4 [mitochondria] + ATP [mitochondria] + CoA [mitochondria]. (No3), encoded by SLC27A2.
- 0.00023148 prot_P33121 [extracellular] + pmet_HMR_1201 [mitochondria] -> 6,7-dihydro-5-oxo-12-epi-LTB4 [mitochondria] + ATP [mitochondria] + CoA [mitochondria]. (No4), encoded by ACSL1.
- 0.00023148 prot_Q9ULC5 [extracellular] + pmet_HMR_1201 [mitochondria] -> 6,7-dihydro-5-oxo-12-epi-LTB4 [mitochondria] + ATP [mitochondria] + CoA [mitochondria]. (No5), encoded by ACSL5.
- 5-oxo-12(S)-hydroxy-eicosa-(8E,10E,14Z)-trienoyl-CoA + O2 -> pmet_HMR_1204 in the mitochondria. (arm), encoded by ACOX3 or ACOX1.
- 12.8601 prot_O15254 [extracellular] + pmet_HMR_1204 [mitochondria] -> 5-oxo-12(S)-hydroxy-eicosa-(2E,8E,10E,14Z)-tetraenoyl-CoA [mitochondria] + H2O2 [mitochondria]. (No1), encoded by ACOX3.
- 5-oxo-12(S)-hydroxy-eicosa-(2E,8E,10E,14Z)-tetraenoyl-CoA [mitochondria] + H2O [mitochondria] + 4.9017e-08 prot_P30084 [extracellular] + 4.9017e-08 prot_P40939 [extracellular] + 4.9017e-08 prot_Q08426 [extracellular] -> 3(S),12(S)-dihydroxy-5-oxo-eicosa-(8E,10E,14Z)-trienoyl-CoA [mitochondria]. (No1), encoded by HADHA and EHHADH and ECHS1.
- 3(S),12(S)-dihydroxy-5-oxo-eicosa-(8E,10E,14Z)-trienoyl-CoA [mitochondria] + NAD+ [mitochondria] + 1.5288e-07 prot_P40939 [extracellular] + 1.5288e-07 prot_Q16836 [extracellular] + 1.5288e-07 prot_Q99714 [extracellular] -> 3,5-dioxo-12(S)-hydroxy-eicosa-(8E,10E,14Z)-trienoyl-CoA [mitochondria] + H+ [mitochondria] + NADH [mitochondria]. (No1), encoded by HSD17B10 and HADHA and HADH.
- 3,5-dioxo-12(S)-hydroxy-eicosa-(8E,10E,14Z)-trienoyl-CoA [mitochondria] + CoA [mitochondria] + 1.8769e-05 prot_P40939 [extracellular] + 1.8769e-05 prot_P42765 [extracellular] + 1.8769e-05 prot_P55084 [extracellular] -> 3-oxo-10(S)-hydroxy-octadeca-(6E,8E,12Z)-trienoyl-CoA [mitochondria] + acetyl-CoA [mitochondria]. (No1), encoded by HADHA and HADHB and ACAA2.
- 3-oxo-10(S)-hydroxy-octadeca-(6E,8E,12Z)-trienoyl-CoA + H2O -> pmet_HMR_1212 in the mitochondria. (arm), encoded by ACOT7 or ACOT2 or ACOT1.
- 8.4175e-07 prot_O00154 [extracellular] + pmet_HMR_1212 [mitochondria] -> 3-oxo-10(S)-hydroxy-octadeca-(6E,8E,12Z)-trienoate [mitochondria] + CoA [mitochondria] + H+ [mitochondria]. (No1), encoded by ACOT7.
- 8.4175e-07 prot_P49753 [extracellular] + pmet_HMR_1212 [mitochondria] -> 3-oxo-10(S)-hydroxy-octadeca-(6E,8E,12Z)-trienoate [mitochondria] + CoA [mitochondria] + H+ [mitochondria]. (No2), encoded by ACOT2.
- 8.4175e-07 prot_Q86TX2 [extracellular] + pmet_HMR_1212 [mitochondria] -> 3-oxo-10(S)-hydroxy-octadeca-(6E,8E,12Z)-trienoate [mitochondria] + CoA [mitochondria] + H+ [mitochondria]. (No3), encoded by ACOT1.
- 12.8601 prot_Q15067 [extracellular] + pmet_HMR_1204 [mitochondria] -> 5-oxo-12(S)-hydroxy-eicosa-(2E,8E,10E,14Z)-tetraenoyl-CoA [mitochondria] + H2O2 [mitochondria]. (No2), encoded by ACOX1.
- 0.0095785 prot_O95573 [extracellular] + pmet_HMR_1201_REV [mitochondria] -> 5-oxo-12(S)-hydroxy-eicosa-(8E,10E,14Z)-trienoyl-CoA [mitochondria] + AMP [mitochondria] + PPi [mitochondria]. (reversible) (No2), encoded by ACSL3.
- 0.0095785 prot_O14975 [extracellular] + pmet_HMR_1201_REV [mitochondria] -> 5-oxo-12(S)-hydroxy-eicosa-(8E,10E,14Z)-trienoyl-CoA [mitochondria] + AMP [mitochondria] + PPi [mitochondria]. (reversible) (No3), encoded by SLC27A2.
- 0.0095785 prot_P33121 [extracellular] + pmet_HMR_1201_REV [mitochondria] -> 5-oxo-12(S)-hydroxy-eicosa-(8E,10E,14Z)-trienoyl-CoA [mitochondria] + AMP [mitochondria] + PPi [mitochondria]. (reversible) (No4), encoded by ACSL1.
- 0.0095785 prot_Q9ULC5 [extracellular] + pmet_HMR_1201_REV [mitochondria] -> 5-oxo-12(S)-hydroxy-eicosa-(8E,10E,14Z)-trienoyl-CoA [mitochondria] + AMP [mitochondria] + PPi [mitochondria]. (reversible) (No5), encoded by ACSL5.
- 2.1786e-05 prot_P20815 [extracellular] + pmet_HMR_1194 [mitochondria] -> 6,7-dihydro-5-oxo-12-epi-LTB4 [mitochondria] + NADP+ [mitochondria]. (No2), encoded by CYP3A5.
- 1.177e-05 prot_P05181 [extracellular] + pmet_HMR_1194 [mitochondria] -> 6,7-dihydro-5-oxo-12-epi-LTB4 [mitochondria] + NADP+ [mitochondria]. (No3), encoded by CYP2E1.
- 2.1786e-05 prot_P51589 [extracellular] + pmet_HMR_1194 [mitochondria] -> 6,7-dihydro-5-oxo-12-epi-LTB4 [mitochondria] + NADP+ [mitochondria]. (No4), encoded by CYP2J2.
- 2.1786e-05 prot_Q16678 [extracellular] + pmet_HMR_1194 [mitochondria] -> 6,7-dihydro-5-oxo-12-epi-LTB4 [mitochondria] + NADP+ [mitochondria]. (No5), encoded by CYP1B1.
- 1.1431e-06 prot_O75828 [extracellular] + pmet_HMR_1191_REV [mitochondria] -> 5-oxo-(6E)-12-epi-LTB4 [mitochondria] + H+ [mitochondria] + NADPH [mitochondria]. (reversible) (No2), encoded by CBR3.
- 1.5518e-06 prot_O75828 [extracellular] + pmet_HMR_1191 [mitochondria] -> 6-trans-12-epi-LTB4 [mitochondria] + NADP+ [mitochondria]. (No2), encoded by CBR3.
- 5-oxo-(6E)-12-epi-LTB4 + H+ + NADPH -> pmet_HMR_1192 in the peroxisome. (arm), encoded by DHRS4 or CBR3.
- 1.5518e-06 prot_Q9BTZ2 [extracellular] + pmet_HMR_1192 [peroxisome] -> 6-trans-12-epi-LTB4 [peroxisome] + NADP+ [peroxisome]. (No1), encoded by DHRS4.
- 6-trans-12-epi-LTB4 + NADP+ -> pmet_HMR_1192_REV in the peroxisome. (reversible) (arm), encoded by DHRS4 or CBR3.
- 1.1431e-06 prot_Q9BTZ2 [extracellular] + pmet_HMR_1192_REV [peroxisome] -> 5-oxo-(6E)-12-epi-LTB4 [peroxisome] + H+ [peroxisome] + NADPH [peroxisome]. (reversible) (No1), encoded by DHRS4.
- 5-oxo-(6E)-12-epi-LTB4 + H+ + NADPH -> pmet_HMR_1196 in the peroxisome. (arm), encoded by CYP2D6 or CYP3A5 or CYP2E1 or CYP2J2 or CYP1B1.
- 2.1786e-05 prot_P10635 [extracellular] + pmet_HMR_1196 [peroxisome] -> 6,7-dihydro-5-oxo-12-epi-LTB4 [peroxisome] + NADP+ [peroxisome]. (No1), encoded by CYP2D6.
- 6,7-dihydro-5-oxo-12-epi-LTB4 + NADP+ -> pmet_HMR_1196_REV in the peroxisome. (reversible) (arm), encoded by CYP2D6 or CYP3A5 or CYP2E1 or CYP2J2 or CYP1B1.
- 2.2694e-06 prot_P10635 [extracellular] + pmet_HMR_1196_REV [peroxisome] -> 5-oxo-(6E)-12-epi-LTB4 [peroxisome] + H+ [peroxisome] + NADPH [peroxisome]. (reversible) (No1), encoded by CYP2D6.
- 2.2694e-06 prot_P20815 [extracellular] + pmet_HMR_1196_REV [peroxisome] -> 5-oxo-(6E)-12-epi-LTB4 [peroxisome] + H+ [peroxisome] + NADPH [peroxisome]. (reversible) (No2), encoded by CYP3A5.
- 6.5669e-06 prot_P05181 [extracellular] + pmet_HMR_1196_REV [peroxisome] -> 5-oxo-(6E)-12-epi-LTB4 [peroxisome] + H+ [peroxisome] + NADPH [peroxisome]. (reversible) (No3), encoded by CYP2E1.
- 2.2694e-06 prot_P51589 [extracellular] + pmet_HMR_1196_REV [peroxisome] -> 5-oxo-(6E)-12-epi-LTB4 [peroxisome] + H+ [peroxisome] + NADPH [peroxisome]. (reversible) (No4), encoded by CYP2J2.
- 2.2694e-06 prot_Q16678 [extracellular] + pmet_HMR_1196_REV [peroxisome] -> 5-oxo-(6E)-12-epi-LTB4 [peroxisome] + H+ [peroxisome] + NADPH [peroxisome]. (reversible) (No5), encoded by CYP1B1.
- 6,7-dihydro-5-oxo-12-epi-LTB4 + ATP + CoA -> pmet_HMR_1203_REV in the peroxisome. (reversible) (arm), encoded by ACSL4 or ACSL3 or SLC27A2 or ACSL1 or ACSL5.
- 0.0095785 prot_O60488 [extracellular] + pmet_HMR_1203_REV [peroxisome] -> 5-oxo-12(S)-hydroxy-eicosa-(8E,10E,14Z)-trienoyl-CoA [peroxisome] + AMP [peroxisome] + PPi [peroxisome]. (reversible) (No1), encoded by ACSL4.
- 5-oxo-12(S)-hydroxy-eicosa-(8E,10E,14Z)-trienoyl-CoA + AMP + PPi -> pmet_HMR_1203 in the peroxisome. (arm), encoded by ACSL4 or ACSL3 or SLC27A2 or ACSL1 or ACSL5.
- 0.00023148 prot_O60488 [extracellular] + pmet_HMR_1203 [peroxisome] -> 6,7-dihydro-5-oxo-12-epi-LTB4 [peroxisome] + ATP [peroxisome] + CoA [peroxisome]. (No1), encoded by ACSL4.
- 0.00023148 prot_O95573 [extracellular] + pmet_HMR_1203 [peroxisome] -> 6,7-dihydro-5-oxo-12-epi-LTB4 [peroxisome] + ATP [peroxisome] + CoA [peroxisome]. (No2), encoded by ACSL3.
- 0.00023148 prot_O14975 [extracellular] + pmet_HMR_1203 [peroxisome] -> 6,7-dihydro-5-oxo-12-epi-LTB4 [peroxisome] + ATP [peroxisome] + CoA [peroxisome]. (No3), encoded by SLC27A2.
- 0.00023148 prot_P33121 [extracellular] + pmet_HMR_1203 [peroxisome] -> 6,7-dihydro-5-oxo-12-epi-LTB4 [peroxisome] + ATP [peroxisome] + CoA [peroxisome]. (No4), encoded by ACSL1.
- 0.00023148 prot_Q9ULC5 [extracellular] + pmet_HMR_1203 [peroxisome] -> 6,7-dihydro-5-oxo-12-epi-LTB4 [peroxisome] + ATP [peroxisome] + CoA [peroxisome]. (No5), encoded by ACSL5.
- 5-oxo-12(S)-hydroxy-eicosa-(8E,10E,14Z)-trienoyl-CoA + O2 -> pmet_HMR_1205 in the peroxisome. (arm), encoded by ACOX3 or ACOX1.
- 12.8601 prot_O15254 [extracellular] + pmet_HMR_1205 [peroxisome] -> 5-oxo-12(S)-hydroxy-eicosa-(2E,8E,10E,14Z)-tetraenoyl-CoA [peroxisome] + H2O2 [peroxisome]. (No1), encoded by ACOX3.
- 5-oxo-12(S)-hydroxy-eicosa-(2E,8E,10E,14Z)-tetraenoyl-CoA [peroxisome] + H2O [peroxisome] + 1.5288e-07 prot_P40939 [extracellular] + 1.5288e-07 prot_Q08426 [extracellular] + 1.5288e-07 prot_O75521 [extracellular] + 1.5288e-07 prot_P42126 [extracellular] -> 3(S),12(S)-dihydroxy-5-oxo-eicosa-(8E,10E,14Z)-trienoyl-CoA [peroxisome]. (No1), encoded by HADHA and EHHADH and ECI1 and ECI2.
- 3(S),12(S)-dihydroxy-5-oxo-eicosa-(8E,10E,14Z)-trienoyl-CoA [peroxisome] + NAD+ [peroxisome] + 1.5288e-07 prot_Q08426 [extracellular] + 1.5288e-07 prot_P09110 [extracellular] + 1.5288e-07 prot_P51659 [extracellular] -> 3,5-dioxo-12(S)-hydroxy-eicosa-(8E,10E,14Z)-trienoyl-CoA [peroxisome] + H+ [peroxisome] + NADH [peroxisome]. (No1), encoded by ACAA1 and EHHADH and HSD17B4.
- 3,5-dioxo-12(S)-hydroxy-eicosa-(8E,10E,14Z)-trienoyl-CoA [peroxisome] + CoA [peroxisome] + 1.8769e-05 prot_P09110 [extracellular] + 1.8769e-05 prot_Q9ULV0 [extracellular] -> 3-oxo-10(S)-hydroxy-octadeca-(6E,8E,12Z)-trienoyl-CoA [peroxisome] + acetyl-CoA [peroxisome]. (No1), encoded by ACAA1 and MYO5B.
- 3-oxo-10(S)-hydroxy-octadeca-(6E,8E,12Z)-trienoyl-CoA + H2O -> pmet_HMR_1213 in the peroxisome. (arm), encoded by ACOT7 or ACOT2 or ACOT1.
- 8.4175e-07 prot_O00154 [extracellular] + pmet_HMR_1213 [peroxisome] -> 3-oxo-10(S)-hydroxy-octadeca-(6E,8E,12Z)-trienoate [peroxisome] + CoA [peroxisome] + H+ [peroxisome]. (No1), encoded by ACOT7.
- 8.4175e-07 prot_P49753 [extracellular] + pmet_HMR_1213 [peroxisome] -> 3-oxo-10(S)-hydroxy-octadeca-(6E,8E,12Z)-trienoate [peroxisome] + CoA [peroxisome] + H+ [peroxisome]. (No2), encoded by ACOT2.
- 8.4175e-07 prot_Q86TX2 [extracellular] + pmet_HMR_1213 [peroxisome] -> 3-oxo-10(S)-hydroxy-octadeca-(6E,8E,12Z)-trienoate [peroxisome] + CoA [peroxisome] + H+ [peroxisome]. (No3), encoded by ACOT1.
- 12.8601 prot_Q15067 [extracellular] + pmet_HMR_1205 [peroxisome] -> 5-oxo-12(S)-hydroxy-eicosa-(2E,8E,10E,14Z)-tetraenoyl-CoA [peroxisome] + H2O2 [peroxisome]. (No2), encoded by ACOX1.
- 0.0095785 prot_O95573 [extracellular] + pmet_HMR_1203_REV [peroxisome] -> 5-oxo-12(S)-hydroxy-eicosa-(8E,10E,14Z)-trienoyl-CoA [peroxisome] + AMP [peroxisome] + PPi [peroxisome]. (reversible) (No2), encoded by ACSL3.
- 0.0095785 prot_O14975 [extracellular] + pmet_HMR_1203_REV [peroxisome] -> 5-oxo-12(S)-hydroxy-eicosa-(8E,10E,14Z)-trienoyl-CoA [peroxisome] + AMP [peroxisome] + PPi [peroxisome]. (reversible) (No3), encoded by SLC27A2.
- 0.0095785 prot_P33121 [extracellular] + pmet_HMR_1203_REV [peroxisome] -> 5-oxo-12(S)-hydroxy-eicosa-(8E,10E,14Z)-trienoyl-CoA [peroxisome] + AMP [peroxisome] + PPi [peroxisome]. (reversible) (No4), encoded by ACSL1.
- 0.0095785 prot_Q9ULC5 [extracellular] + pmet_HMR_1203_REV [peroxisome] -> 5-oxo-12(S)-hydroxy-eicosa-(8E,10E,14Z)-trienoyl-CoA [peroxisome] + AMP [peroxisome] + PPi [peroxisome]. (reversible) (No5), encoded by ACSL5.
- 2.1786e-05 prot_P20815 [extracellular] + pmet_HMR_1196 [peroxisome] -> 6,7-dihydro-5-oxo-12-epi-LTB4 [peroxisome] + NADP+ [peroxisome]. (No2), encoded by CYP3A5.
- 1.177e-05 prot_P05181 [extracellular] + pmet_HMR_1196 [peroxisome] -> 6,7-dihydro-5-oxo-12-epi-LTB4 [peroxisome] + NADP+ [peroxisome]. (No3), encoded by CYP2E1.
- 2.1786e-05 prot_P51589 [extracellular] + pmet_HMR_1196 [peroxisome] -> 6,7-dihydro-5-oxo-12-epi-LTB4 [peroxisome] + NADP+ [peroxisome]. (No4), encoded by CYP2J2.
- 2.1786e-05 prot_Q16678 [extracellular] + pmet_HMR_1196 [peroxisome] -> 6,7-dihydro-5-oxo-12-epi-LTB4 [peroxisome] + NADP+ [peroxisome]. (No5), encoded by CYP1B1.
- 1.1431e-06 prot_O75828 [extracellular] + pmet_HMR_1192_REV [peroxisome] -> 5-oxo-(6E)-12-epi-LTB4 [peroxisome] + H+ [peroxisome] + NADPH [peroxisome]. (reversible) (No2), encoded by CBR3.
- 1.5518e-06 prot_O75828 [extracellular] + pmet_HMR_1192 [peroxisome] -> 6-trans-12-epi-LTB4 [peroxisome] + NADP+ [peroxisome]. (No2), encoded by CBR3.
- 5-oxo-(6E)-12-epi-LTB4 + H+ + NADPH -> pmet_HMR_1195 in the endoplasmic reticulum. (arm), encoded by CYP2D6 or CYP3A5 or CYP2E1 or CYP2J2 or CYP1B1.
- 2.1786e-05 prot_P10635 [extracellular] + pmet_HMR_1195 [endoplasmic reticulum] -> 6,7-dihydro-5-oxo-12-epi-LTB4 [endoplasmic reticulum] + NADP+ [endoplasmic reticulum]. (No1), encoded by CYP2D6.
- 6,7-dihydro-5-oxo-12-epi-LTB4 + NADP+ -> pmet_HMR_1195_REV in the endoplasmic reticulum. (reversible) (arm), encoded by CYP2D6 or CYP3A5 or CYP2E1 or CYP2J2 or CYP1B1.
- 2.2694e-06 prot_P10635 [extracellular] + pmet_HMR_1195_REV [endoplasmic reticulum] -> 5-oxo-(6E)-12-epi-LTB4 [endoplasmic reticulum] + H+ [endoplasmic reticulum] + NADPH [endoplasmic reticulum]. (reversible) (No1), encoded by CYP2D6.
- 2.2694e-06 prot_P20815 [extracellular] + pmet_HMR_1195_REV [endoplasmic reticulum] -> 5-oxo-(6E)-12-epi-LTB4 [endoplasmic reticulum] + H+ [endoplasmic reticulum] + NADPH [endoplasmic reticulum]. (reversible) (No2), encoded by CYP3A5.
- 6.5669e-06 prot_P05181 [extracellular] + pmet_HMR_1195_REV [endoplasmic reticulum] -> 5-oxo-(6E)-12-epi-LTB4 [endoplasmic reticulum] + H+ [endoplasmic reticulum] + NADPH [endoplasmic reticulum]. (reversible) (No3), encoded by CYP2E1.
- 2.2694e-06 prot_P51589 [extracellular] + pmet_HMR_1195_REV [endoplasmic reticulum] -> 5-oxo-(6E)-12-epi-LTB4 [endoplasmic reticulum] + H+ [endoplasmic reticulum] + NADPH [endoplasmic reticulum]. (reversible) (No4), encoded by CYP2J2.
- 2.2694e-06 prot_Q16678 [extracellular] + pmet_HMR_1195_REV [endoplasmic reticulum] -> 5-oxo-(6E)-12-epi-LTB4 [endoplasmic reticulum] + H+ [endoplasmic reticulum] + NADPH [endoplasmic reticulum]. (reversible) (No5), encoded by CYP1B1.
- 6,7-dihydro-5-oxo-12-epi-LTB4 + ATP + CoA -> pmet_HMR_1202_REV in the endoplasmic reticulum. (reversible) (arm), encoded by ACSL4 or ACSL3 or SLC27A2 or ACSL1 or ACSL5.
- 0.0095785 prot_O60488 [extracellular] + pmet_HMR_1202_REV [endoplasmic reticulum] -> 5-oxo-12(S)-hydroxy-eicosa-(8E,10E,14Z)-trienoyl-CoA [endoplasmic reticulum] + AMP [endoplasmic reticulum] + PPi [endoplasmic reticulum]. (reversible) (No1), encoded by ACSL4.
- 5-oxo-12(S)-hydroxy-eicosa-(8E,10E,14Z)-trienoyl-CoA + AMP + PPi -> pmet_HMR_1202 in the endoplasmic reticulum. (arm), encoded by ACSL4 or ACSL3 or SLC27A2 or ACSL1 or ACSL5.
- 0.00023148 prot_O60488 [extracellular] + pmet_HMR_1202 [endoplasmic reticulum] -> 6,7-dihydro-5-oxo-12-epi-LTB4 [endoplasmic reticulum] + ATP [endoplasmic reticulum] + CoA [endoplasmic reticulum]. (No1), encoded by ACSL4.
- 0.00023148 prot_O95573 [extracellular] + pmet_HMR_1202 [endoplasmic reticulum] -> 6,7-dihydro-5-oxo-12-epi-LTB4 [endoplasmic reticulum] + ATP [endoplasmic reticulum] + CoA [endoplasmic reticulum]. (No2), encoded by ACSL3.
- 0.00023148 prot_O14975 [extracellular] + pmet_HMR_1202 [endoplasmic reticulum] -> 6,7-dihydro-5-oxo-12-epi-LTB4 [endoplasmic reticulum] + ATP [endoplasmic reticulum] + CoA [endoplasmic reticulum]. (No3), encoded by SLC27A2.
- 0.00023148 prot_P33121 [extracellular] + pmet_HMR_1202 [endoplasmic reticulum] -> 6,7-dihydro-5-oxo-12-epi-LTB4 [endoplasmic reticulum] + ATP [endoplasmic reticulum] + CoA [endoplasmic reticulum]. (No4), encoded by ACSL1.
- 0.00023148 prot_Q9ULC5 [extracellular] + pmet_HMR_1202 [endoplasmic reticulum] -> 6,7-dihydro-5-oxo-12-epi-LTB4 [endoplasmic reticulum] + ATP [endoplasmic reticulum] + CoA [endoplasmic reticulum]. (No5), encoded by ACSL5.
- 0.0095785 prot_O95573 [extracellular] + pmet_HMR_1202_REV [endoplasmic reticulum] -> 5-oxo-12(S)-hydroxy-eicosa-(8E,10E,14Z)-trienoyl-CoA [endoplasmic reticulum] + AMP [endoplasmic reticulum] + PPi [endoplasmic reticulum]. (reversible) (No2), encoded by ACSL3.
- 0.0095785 prot_O14975 [extracellular] + pmet_HMR_1202_REV [endoplasmic reticulum] -> 5-oxo-12(S)-hydroxy-eicosa-(8E,10E,14Z)-trienoyl-CoA [endoplasmic reticulum] + AMP [endoplasmic reticulum] + PPi [endoplasmic reticulum]. (reversible) (No3), encoded by SLC27A2.
- 0.0095785 prot_P33121 [extracellular] + pmet_HMR_1202_REV [endoplasmic reticulum] -> 5-oxo-12(S)-hydroxy-eicosa-(8E,10E,14Z)-trienoyl-CoA [endoplasmic reticulum] + AMP [endoplasmic reticulum] + PPi [endoplasmic reticulum]. (reversible) (No4), encoded by ACSL1.
- 0.0095785 prot_Q9ULC5 [extracellular] + pmet_HMR_1202_REV [endoplasmic reticulum] -> 5-oxo-12(S)-hydroxy-eicosa-(8E,10E,14Z)-trienoyl-CoA [endoplasmic reticulum] + AMP [endoplasmic reticulum] + PPi [endoplasmic reticulum]. (reversible) (No5), encoded by ACSL5.
- 2.1786e-05 prot_P20815 [extracellular] + pmet_HMR_1195 [endoplasmic reticulum] -> 6,7-dihydro-5-oxo-12-epi-LTB4 [endoplasmic reticulum] + NADP+ [endoplasmic reticulum]. (No2), encoded by CYP3A5.
- 1.177e-05 prot_P05181 [extracellular] + pmet_HMR_1195 [endoplasmic reticulum] -> 6,7-dihydro-5-oxo-12-epi-LTB4 [endoplasmic reticulum] + NADP+ [endoplasmic reticulum]. (No3), encoded by CYP2E1.
- 2.1786e-05 prot_P51589 [extracellular] + pmet_HMR_1195 [endoplasmic reticulum] -> 6,7-dihydro-5-oxo-12-epi-LTB4 [endoplasmic reticulum] + NADP+ [endoplasmic reticulum]. (No4), encoded by CYP2J2.
- 2.1786e-05 prot_Q16678 [extracellular] + pmet_HMR_1195 [endoplasmic reticulum] -> 6,7-dihydro-5-oxo-12-epi-LTB4 [endoplasmic reticulum] + NADP+ [endoplasmic reticulum]. (No5), encoded by CYP1B1.
- 10,11-dihydro-12-oxo-LTB4 + H+ + NADPH -> pmet_HMR_1232 in the mitochondria. (arm), encoded by DHRS4 or CBR3.
- 1.5518e-06 prot_Q9BTZ2 [extracellular] + pmet_HMR_1232 [mitochondria] -> 10,11-dihydro-LTB4 [mitochondria] + NADP+ [mitochondria]. (No1), encoded by DHRS4.
- 10,11-dihydro-LTB4 + ATP + CoA -> pmet_HMR_1264_REV in the mitochondria. (reversible) (arm), encoded by ACSL4 or ACSL3 or SLC27A2 or ACSL1 or ACSL5.
- 0.0095785 prot_O60488 [extracellular] + pmet_HMR_1264_REV [mitochondria] -> 10,11-dihydro-LTB4-CoA [mitochondria] + AMP [mitochondria] + PPi [mitochondria]. (reversible) (No1), encoded by ACSL4.
- 10,11-dihydro-LTB4-CoA + AMP + PPi -> pmet_HMR_1264 in the mitochondria. (arm), encoded by ACSL4 or ACSL3 or SLC27A2 or ACSL1 or ACSL5.
- 0.00023148 prot_O60488 [extracellular] + pmet_HMR_1264 [mitochondria] -> 10,11-dihydro-LTB4 [mitochondria] + ATP [mitochondria] + CoA [mitochondria]. (No1), encoded by ACSL4.
- 0.00023148 prot_O95573 [extracellular] + pmet_HMR_1264 [mitochondria] -> 10,11-dihydro-LTB4 [mitochondria] + ATP [mitochondria] + CoA [mitochondria]. (No2), encoded by ACSL3.
- 0.00023148 prot_O14975 [extracellular] + pmet_HMR_1264 [mitochondria] -> 10,11-dihydro-LTB4 [mitochondria] + ATP [mitochondria] + CoA [mitochondria]. (No3), encoded by SLC27A2.
- 0.00023148 prot_P33121 [extracellular] + pmet_HMR_1264 [mitochondria] -> 10,11-dihydro-LTB4 [mitochondria] + ATP [mitochondria] + CoA [mitochondria]. (No4), encoded by ACSL1.
- 0.00023148 prot_Q9ULC5 [extracellular] + pmet_HMR_1264 [mitochondria] -> 10,11-dihydro-LTB4 [mitochondria] + ATP [mitochondria] + CoA [mitochondria]. (No5), encoded by ACSL5.
- 10,11-dihydro-LTB4-CoA + O2 -> pmet_HMR_1270 in the mitochondria. (arm), encoded by ACOX3 or ACOX1.
- 12.8601 prot_O15254 [extracellular] + pmet_HMR_1270 [mitochondria] -> 5(S),12(R)-dihydroxy-eicosa-2,8-trans-6,14-cis-tetraenoyl-CoA [mitochondria] + H2O2 [mitochondria]. (No1), encoded by ACOX3.
- 5(S),12(R)-dihydroxy-eicosa-2,8-trans-6,14-cis-tetraenoyl-CoA [mitochondria] + H2O [mitochondria] + 4.9017e-08 prot_P30084 [extracellular] + 4.9017e-08 prot_P40939 [extracellular] + 4.9017e-08 prot_Q08426 [extracellular] -> 3(S),5(S),12(R)-trihydroxy-eicosa-8-trans-6,14-cis-trienoyl-CoA [mitochondria]. (No1), encoded by HADHA and EHHADH and ECHS1.
- 3(S),5(S),12(R)-trihydroxy-eicosa-8-trans-6,14-cis-trienoyl-CoA [mitochondria] + NAD+ [mitochondria] + 1.5288e-07 prot_P40939 [extracellular] + 1.5288e-07 prot_Q16836 [extracellular] + 1.5288e-07 prot_Q99714 [extracellular] -> 3-oxo-5(S),12(R)-dihydroxy-eicosa-8-trans-6,14-cis-trienoyl-CoA [mitochondria] + H+ [mitochondria] + NADH [mitochondria]. (No1), encoded by HSD17B10 and HADHA and HADH.
- 3-oxo-5(S),12(R)-dihydroxy-eicosa-8-trans-6,14-cis-trienoyl-CoA [mitochondria] + CoA [mitochondria] + 1.8769e-05 prot_P40939 [extracellular] + 1.8769e-05 prot_P42765 [extracellular] + 1.8769e-05 prot_P55084 [extracellular] -> 3(S),10(R)-OH-octadeca-6-trans-4,12-cis-trienoyl-CoA [mitochondria] + acetyl-CoA [mitochondria]. (No1), encoded by HADHA and HADHB and ACAA2.
- 3(S),10(R)-OH-octadeca-6-trans-4,12-cis-trienoyl-CoA + H2O -> pmet_HMR_1278 in the mitochondria. (arm), encoded by ACOT7 or ACOT2 or ACOT1.
- 8.4175e-07 prot_O00154 [extracellular] + pmet_HMR_1278 [mitochondria] -> 3(S),10(R)-OH-octadeca-6-trans-4,12-cis-trienoate [mitochondria] + CoA [mitochondria] + H+ [mitochondria]. (No1), encoded by ACOT7.
- 8.4175e-07 prot_P49753 [extracellular] + pmet_HMR_1278 [mitochondria] -> 3(S),10(R)-OH-octadeca-6-trans-4,12-cis-trienoate [mitochondria] + CoA [mitochondria] + H+ [mitochondria]. (No2), encoded by ACOT2.
- 8.4175e-07 prot_Q86TX2 [extracellular] + pmet_HMR_1278 [mitochondria] -> 3(S),10(R)-OH-octadeca-6-trans-4,12-cis-trienoate [mitochondria] + CoA [mitochondria] + H+ [mitochondria]. (No3), encoded by ACOT1.
- 12.8601 prot_Q15067 [extracellular] + pmet_HMR_1270 [mitochondria] -> 5(S),12(R)-dihydroxy-eicosa-2,8-trans-6,14-cis-tetraenoyl-CoA [mitochondria] + H2O2 [mitochondria]. (No2), encoded by ACOX1.
- 0.0095785 prot_O95573 [extracellular] + pmet_HMR_1264_REV [mitochondria] -> 10,11-dihydro-LTB4-CoA [mitochondria] + AMP [mitochondria] + PPi [mitochondria]. (reversible) (No2), encoded by ACSL3.
- 0.0095785 prot_O14975 [extracellular] + pmet_HMR_1264_REV [mitochondria] -> 10,11-dihydro-LTB4-CoA [mitochondria] + AMP [mitochondria] + PPi [mitochondria]. (reversible) (No3), encoded by SLC27A2.
- 0.0095785 prot_P33121 [extracellular] + pmet_HMR_1264_REV [mitochondria] -> 10,11-dihydro-LTB4-CoA [mitochondria] + AMP [mitochondria] + PPi [mitochondria]. (reversible) (No4), encoded by ACSL1.
- 0.0095785 prot_Q9ULC5 [extracellular] + pmet_HMR_1264_REV [mitochondria] -> 10,11-dihydro-LTB4-CoA [mitochondria] + AMP [mitochondria] + PPi [mitochondria]. (reversible) (No5), encoded by ACSL5.
- 1.5518e-06 prot_O75828 [extracellular] + pmet_HMR_1232 [mitochondria] -> 10,11-dihydro-LTB4 [mitochondria] + NADP+ [mitochondria]. (No2), encoded by CBR3.
- 10,11-dihydro-12-oxo-LTB4 + H+ + NADPH -> pmet_HMR_1233 in the peroxisome. (arm), encoded by DHRS4 or CBR3.
- 1.5518e-06 prot_Q9BTZ2 [extracellular] + pmet_HMR_1233 [peroxisome] -> 10,11-dihydro-LTB4 [peroxisome] + NADP+ [peroxisome]. (No1), encoded by DHRS4.
- 10,11-dihydro-LTB4 + ATP + CoA -> pmet_HMR_1266_REV in the peroxisome. (reversible) (arm), encoded by ACSL4 or ACSL3 or SLC27A2 or ACSL1 or ACSL5.
- 0.0095785 prot_O60488 [extracellular] + pmet_HMR_1266_REV [peroxisome] -> 10,11-dihydro-LTB4-CoA [peroxisome] + AMP [peroxisome] + PPi [peroxisome]. (reversible) (No1), encoded by ACSL4.
- 10,11-dihydro-LTB4-CoA + AMP + PPi -> pmet_HMR_1266 in the peroxisome. (arm), encoded by ACSL4 or ACSL3 or SLC27A2 or ACSL1 or ACSL5.
- 0.00023148 prot_O60488 [extracellular] + pmet_HMR_1266 [peroxisome] -> 10,11-dihydro-LTB4 [peroxisome] + ATP [peroxisome] + CoA [peroxisome]. (No1), encoded by ACSL4.
- 0.00023148 prot_O95573 [extracellular] + pmet_HMR_1266 [peroxisome] -> 10,11-dihydro-LTB4 [peroxisome] + ATP [peroxisome] + CoA [peroxisome]. (No2), encoded by ACSL3.
- 0.00023148 prot_O14975 [extracellular] + pmet_HMR_1266 [peroxisome] -> 10,11-dihydro-LTB4 [peroxisome] + ATP [peroxisome] + CoA [peroxisome]. (No3), encoded by SLC27A2.
- 0.00023148 prot_P33121 [extracellular] + pmet_HMR_1266 [peroxisome] -> 10,11-dihydro-LTB4 [peroxisome] + ATP [peroxisome] + CoA [peroxisome]. (No4), encoded by ACSL1.
- 0.00023148 prot_Q9ULC5 [extracellular] + pmet_HMR_1266 [peroxisome] -> 10,11-dihydro-LTB4 [peroxisome] + ATP [peroxisome] + CoA [peroxisome]. (No5), encoded by ACSL5.
- 10,11-dihydro-LTB4-CoA + O2 -> pmet_HMR_1271 in the peroxisome. (arm), encoded by ACOX3 or ACOX1.
- 12.8601 prot_O15254 [extracellular] + pmet_HMR_1271 [peroxisome] -> 5(S),12(R)-dihydroxy-eicosa-2,8-trans-6,14-cis-tetraenoyl-CoA [peroxisome] + H2O2 [peroxisome]. (No1), encoded by ACOX3.
- 5(S),12(R)-dihydroxy-eicosa-2,8-trans-6,14-cis-tetraenoyl-CoA [peroxisome] + H2O [peroxisome] + 1.5288e-07 prot_P40939 [extracellular] + 1.5288e-07 prot_Q08426 [extracellular] + 1.5288e-07 prot_O75521 [extracellular] + 1.5288e-07 prot_P42126 [extracellular] -> 3(S),5(S),12(R)-trihydroxy-eicosa-8-trans-6,14-cis-trienoyl-CoA [peroxisome]. (No1), encoded by HADHA and EHHADH and ECI1 and ECI2.
- 3(S),5(S),12(R)-trihydroxy-eicosa-8-trans-6,14-cis-trienoyl-CoA [peroxisome] + NAD+ [peroxisome] + 1.5288e-07 prot_Q08426 [extracellular] + 1.5288e-07 prot_P09110 [extracellular] + 1.5288e-07 prot_P51659 [extracellular] -> 3-oxo-5(S),12(R)-dihydroxy-eicosa-8-trans-6,14-cis-trienoyl-CoA [peroxisome] + H+ [peroxisome] + NADH [peroxisome]. (No1), encoded by ACAA1 and EHHADH and HSD17B4.
- 3-oxo-5(S),12(R)-dihydroxy-eicosa-8-trans-6,14-cis-trienoyl-CoA [peroxisome] + CoA [peroxisome] + 1.8769e-05 prot_P09110 [extracellular] + 1.8769e-05 prot_Q9ULV0 [extracellular] -> 3(S),10(R)-OH-octadeca-6-trans-4,12-cis-trienoyl-CoA [peroxisome] + acetyl-CoA [peroxisome]. (No1), encoded by ACAA1 and MYO5B.
- 3(S),10(R)-OH-octadeca-6-trans-4,12-cis-trienoyl-CoA + H2O -> pmet_HMR_1279 in the peroxisome. (arm), encoded by ACOT7 or ACOT2 or ACOT1.
- 8.4175e-07 prot_O00154 [extracellular] + pmet_HMR_1279 [peroxisome] -> 3(S),10(R)-OH-octadeca-6-trans-4,12-cis-trienoate [peroxisome] + CoA [peroxisome] + H+ [peroxisome]. (No1), encoded by ACOT7.
- 8.4175e-07 prot_P49753 [extracellular] + pmet_HMR_1279 [peroxisome] -> 3(S),10(R)-OH-octadeca-6-trans-4,12-cis-trienoate [peroxisome] + CoA [peroxisome] + H+ [peroxisome]. (No2), encoded by ACOT2.
- 8.4175e-07 prot_Q86TX2 [extracellular] + pmet_HMR_1279 [peroxisome] -> 3(S),10(R)-OH-octadeca-6-trans-4,12-cis-trienoate [peroxisome] + CoA [peroxisome] + H+ [peroxisome]. (No3), encoded by ACOT1.
- 12.8601 prot_Q15067 [extracellular] + pmet_HMR_1271 [peroxisome] -> 5(S),12(R)-dihydroxy-eicosa-2,8-trans-6,14-cis-tetraenoyl-CoA [peroxisome] + H2O2 [peroxisome]. (No2), encoded by ACOX1.
- 0.0095785 prot_O95573 [extracellular] + pmet_HMR_1266_REV [peroxisome] -> 10,11-dihydro-LTB4-CoA [peroxisome] + AMP [peroxisome] + PPi [peroxisome]. (reversible) (No2), encoded by ACSL3.
- 0.0095785 prot_O14975 [extracellular] + pmet_HMR_1266_REV [peroxisome] -> 10,11-dihydro-LTB4-CoA [peroxisome] + AMP [peroxisome] + PPi [peroxisome]. (reversible) (No3), encoded by SLC27A2.
- 0.0095785 prot_P33121 [extracellular] + pmet_HMR_1266_REV [peroxisome] -> 10,11-dihydro-LTB4-CoA [peroxisome] + AMP [peroxisome] + PPi [peroxisome]. (reversible) (No4), encoded by ACSL1.
- 0.0095785 prot_Q9ULC5 [extracellular] + pmet_HMR_1266_REV [peroxisome] -> 10,11-dihydro-LTB4-CoA [peroxisome] + AMP [peroxisome] + PPi [peroxisome]. (reversible) (No5), encoded by ACSL5.
- 1.5518e-06 prot_O75828 [extracellular] + pmet_HMR_1233 [peroxisome] -> 10,11-dihydro-LTB4 [peroxisome] + NADP+ [peroxisome]. (No2), encoded by CBR3.
- 10,11-dihydro-LTB4-CoA + AMP + PPi -> pmet_HMR_1265 in the endoplasmic reticulum. (arm), encoded by ACSL4 or ACSL3 or SLC27A2 or ACSL1 or ACSL5.
- 0.00023148 prot_O60488 [extracellular] + pmet_HMR_1265 [endoplasmic reticulum] -> 10,11-dihydro-LTB4 [endoplasmic reticulum] + ATP [endoplasmic reticulum] + CoA [endoplasmic reticulum]. (No1), encoded by ACSL4.
- 10,11-dihydro-LTB4 + ATP + CoA -> pmet_HMR_1265_REV in the endoplasmic reticulum. (reversible) (arm), encoded by ACSL4 or ACSL3 or SLC27A2 or ACSL1 or ACSL5.
- 0.0095785 prot_O60488 [extracellular] + pmet_HMR_1265_REV [endoplasmic reticulum] -> 10,11-dihydro-LTB4-CoA [endoplasmic reticulum] + AMP [endoplasmic reticulum] + PPi [endoplasmic reticulum]. (reversible) (No1), encoded by ACSL4.
- 0.0095785 prot_O95573 [extracellular] + pmet_HMR_1265_REV [endoplasmic reticulum] -> 10,11-dihydro-LTB4-CoA [endoplasmic reticulum] + AMP [endoplasmic reticulum] + PPi [endoplasmic reticulum]. (reversible) (No2), encoded by ACSL3.
- 0.0095785 prot_O14975 [extracellular] + pmet_HMR_1265_REV [endoplasmic reticulum] -> 10,11-dihydro-LTB4-CoA [endoplasmic reticulum] + AMP [endoplasmic reticulum] + PPi [endoplasmic reticulum]. (reversible) (No3), encoded by SLC27A2.
- 0.0095785 prot_P33121 [extracellular] + pmet_HMR_1265_REV [endoplasmic reticulum] -> 10,11-dihydro-LTB4-CoA [endoplasmic reticulum] + AMP [endoplasmic reticulum] + PPi [endoplasmic reticulum]. (reversible) (No4), encoded by ACSL1.
- 0.0095785 prot_Q9ULC5 [extracellular] + pmet_HMR_1265_REV [endoplasmic reticulum] -> 10,11-dihydro-LTB4-CoA [endoplasmic reticulum] + AMP [endoplasmic reticulum] + PPi [endoplasmic reticulum]. (reversible) (No5), encoded by ACSL5.
- 0.00023148 prot_O95573 [extracellular] + pmet_HMR_1265 [endoplasmic reticulum] -> 10,11-dihydro-LTB4 [endoplasmic reticulum] + ATP [endoplasmic reticulum] + CoA [endoplasmic reticulum]. (No2), encoded by ACSL3.
- 0.00023148 prot_O14975 [extracellular] + pmet_HMR_1265 [endoplasmic reticulum] -> 10,11-dihydro-LTB4 [endoplasmic reticulum] + ATP [endoplasmic reticulum] + CoA [endoplasmic reticulum]. (No3), encoded by SLC27A2.
- 0.00023148 prot_P33121 [extracellular] + pmet_HMR_1265 [endoplasmic reticulum] -> 10,11-dihydro-LTB4 [endoplasmic reticulum] + ATP [endoplasmic reticulum] + CoA [endoplasmic reticulum]. (No4), encoded by ACSL1.
- 0.00023148 prot_Q9ULC5 [extracellular] + pmet_HMR_1265 [endoplasmic reticulum] -> 10,11-dihydro-LTB4 [endoplasmic reticulum] + ATP [endoplasmic reticulum] + CoA [endoplasmic reticulum]. (No5), encoded by ACSL5.
- 10,11-dihydro-12-epi-LTB4 + NADP+ -> pmet_HMR_1281 in the mitochondria. (arm), encoded by DHRS4 or CBR3.
- 1.1431e-06 prot_Q9BTZ2 [extracellular] + pmet_HMR_1281 [mitochondria] -> 10,11-dihydro-12-oxo-LTB4 [mitochondria] + H+ [mitochondria] + NADPH [mitochondria]. (No1), encoded by DHRS4.
- 10,11-dihydro-12-oxo-LTB4 + H+ + NADPH -> pmet_HMR_1281_REV in the mitochondria. (reversible) (arm), encoded by DHRS4 or CBR3.
- 1.5518e-06 prot_Q9BTZ2 [extracellular] + pmet_HMR_1281_REV [mitochondria] -> 10,11-dihydro-12-epi-LTB4 [mitochondria] + NADP+ [mitochondria]. (reversible) (No1), encoded by DHRS4.
- 1.5518e-06 prot_O75828 [extracellular] + pmet_HMR_1281_REV [mitochondria] -> 10,11-dihydro-12-epi-LTB4 [mitochondria] + NADP+ [mitochondria]. (reversible) (No2), encoded by CBR3.
- 1.1431e-06 prot_O75828 [extracellular] + pmet_HMR_1281 [mitochondria] -> 10,11-dihydro-12-oxo-LTB4 [mitochondria] + H+ [mitochondria] + NADPH [mitochondria]. (No2), encoded by CBR3.
- 10,11-dihydro-12-epi-LTB4 + NADP+ -> pmet_HMR_1282 in the peroxisome. (arm), encoded by DHRS4 or CBR3.
- 1.1431e-06 prot_Q9BTZ2 [extracellular] + pmet_HMR_1282 [peroxisome] -> 10,11-dihydro-12-oxo-LTB4 [peroxisome] + H+ [peroxisome] + NADPH [peroxisome]. (No1), encoded by DHRS4.
- 10,11-dihydro-12-oxo-LTB4 + H+ + NADPH -> pmet_HMR_1282_REV in the peroxisome. (reversible) (arm), encoded by DHRS4 or CBR3.
- 1.5518e-06 prot_Q9BTZ2 [extracellular] + pmet_HMR_1282_REV [peroxisome] -> 10,11-dihydro-12-epi-LTB4 [peroxisome] + NADP+ [peroxisome]. (reversible) (No1), encoded by DHRS4.
- 1.5518e-06 prot_O75828 [extracellular] + pmet_HMR_1282_REV [peroxisome] -> 10,11-dihydro-12-epi-LTB4 [peroxisome] + NADP+ [peroxisome]. (reversible) (No2), encoded by CBR3.
- 1.1431e-06 prot_O75828 [extracellular] + pmet_HMR_1282 [peroxisome] -> 10,11-dihydro-12-oxo-LTB4 [peroxisome] + H+ [peroxisome] + NADPH [peroxisome]. (No2), encoded by CBR3.

Subsystem: Leukotriene metabolism